Cardiolipin Biosynthesis CL(11:0/i-13:0/25:0/a-25:0) (SMP0614117)

Organism: Rattus norvegicus
Category: Metabolite Pathway / Metabolic
Propagated by homology from SMP0187314

Summary
Cardiolipin (CL) is an important component of the inner mitochondrial membrane where it constitutes about 20% of the total lipid composition. It is essential for the optimal function of numerous enzymes that are involved in mitochondrial energy metabolism (Wikipedia). Cardiolipin biosynthesis occurs mainly in the mitochondria, but there also exists an alternative synthesis route for CDP-diacylglycerol that takes place in the endoplasmic reticulum. This second route may supplement this pathway. All membrane-localized enzymes are coloured dark green in the image. First, dihydroxyacetone phosphate (or glycerone phosphate) from glycolysis is used by the cytosolic enzyme glycerol-3-phosphate dehydrogenase [NAD(+)] to synthesize sn-glycerol 3-phosphate. Second, the mitochondrial outer membrane enzyme glycerol-3-phosphate acyltransferase esterifies an acyl-group to the sn-1 position of sn-glycerol 3-phosphate to form 1-acyl-sn-glycerol 3-phosphate (lysophosphatidic acid or LPA). Third, the enzyme 1-acyl-sn-glycerol-3-phosphate acyltransferase converts LPA into phosphatidic acid (PA or 1,2-diacyl-sn-glycerol 3-phosphate) by esterifying an acyl-group to the sn-2 position of the glycerol backbone. PA is then transferred to the inner mitochondrial membrane to continue cardiolipin synthesis. Fourth, magnesium-dependent phosphatidate cytidylyltransferase catalyzes the conversion of PA into CDP-diacylglycerol. Fifth, CDP-diacylglycerol--glycerol-3-phosphate 3-phosphatidyltransferase synthesizes phosphatidylglycerophosphate (PGP). Sixth, phosphatidylglycerophosphatase and protein-tyrosine phosphatase dephosphorylates PGP to form phosphatidylglycerol (PG). Last, cardiolipin synthase catalyzes the synthesis of cardiolipin by transferring a phosphatidyl group from a second CDP-diacylglycerol to PG. It requires a divalent metal cation cofactor.

References
PMID 15057822, PMID 22673903, PMID 15489334, PMID 15632090